Aminosugar metabolism in Homo sapiens
Subsystem of Generic genome-scale metabolic model of Homo sapiens (vttresearch/Comp2GPR), a genome-scale metabolic model of Homo sapiens. It holds 17 reactions and 18 genes.
The model file names no subsystems; reactions are grouped by the subsystem or pathway that their identifiers have in BiGG, VMH, KEGG or MetaCyc, so a group may be only a fragment of its pathway.

reaction | equation | compartment | EC | gene rule | PMID
MAR03988: chitobiose N-acetylglucosaminohydrolase | chitobiose + H2O -> 2 N-acetylglucosamine | lysosome | 3.2.1.52 | HEXB or HEXD or HEXA | 10481922, 2423070, 6219664, 758959
MAR04400: GDP-L-fucose:NADP+ 4-oxidoreductase (3,5-epimerizing) | GDP-4-dehydro-6-deoxy-D-mannose + H+ + NADH -> GDP-L-fucose + NAD+ | cytosol | 1.1.1.271 | GFUS | 10410995, 2428310, 9603974
MAR04494: ATP:D-glucosamine 6-phosphotransferase | ATP + glucosamine -> ADP + glucosamine-6-phosphate + H+ | cytosol | 2.7.1.1 | GCK or HKDC1 or HK1 or HK2 or HK3 | 16906315, 7061426, 7150652, 8717435
MAR04526: UDP-N-acetyl-D-glucosamine 2-epimerase | H2O + UDP-N-acetylglucosamine -> H+ + N-acetyl-D-mannosamine + UDP | cytosol | 5.1.3.14 | GNE | 10431835, 15748884, 3740419, 4337336, 5063602, 5417402, 9305887, 9305888
MAR04527: N-acetyl-D-glucosamine 2-epimerase | N-acetyl-D-mannosamine <-> N-acetylglucosamine | cytosol | 5.1.3.8 | RENBP | 10502668, 11098137, 3977862, 3995085, 6303311, 9990133
MAR04529: N-acetylneuraminate synthase | H2O + N-acetylmannosamine-6-phosphate + PEP -> N-acetylneuraminate-9-phosphate + Pi | cytosol | 2.5.1.56, 2.5.1.57 | NANS | 10749855, 11886839, 3977862, 6093772
MAR04530: N-Acetylneuraminate 9-phosphate phosphohydrolase | H2O + N-acetylneuraminate-9-phosphate -> N-acetylneuraminate + Pi | cytosol | 3.1.3.29 | NANP | 16237198, 6093772, 6651781
MAR08377: CTP:N-acetylneuraminate cytidylyltransferase | CTP + N-acetylneuraminate -> CMP-N-acetylneuraminate + PPi | cytosol | 2.7.7.43 | CMAS | -
MAR04536: CTP:N-acetylneuraminate cytidylyltransferase | CTP + N-acetylneuraminate -> CMP-N-acetylneuraminate + PPi | nucleus | 2.7.7.43 | CMAS | 6084482, 9689047
MAR08366: N-acetylgalactosamine phosphorylation | ATP + N-acetylgalactosamine -> ADP + H+ + N-acetylgalactosamine-1-phosphate | cytosol | - | - | -
MAR08368: UTP:N-acetyl-alpha-D-galactosamine-1-phosphate uridylyltransferase | H+ + N-acetylgalactosamine-1-phosphate + UTP -> PPi + UDP-N-acetyl-D-galactosamine | cytosol | - | - | -
MAR08367: ITP to IDP conversion | ITP + N-acetylgalactosamine -> H+ + IDP + N-acetylgalactosamine-1-phosphate | cytosol | - | - | -
MAR08371: N-acetylneuraminate synthase (mannose-6-phosphate) | H2O + mannose-6-phosphate + PEP -> 3-deoxy-D-glycero-D-galacto-2-nonulosonic acid-9-phosphate + Pi | cytosol | 2.5.1.- | NANS | -
MAR08372: 3-deoxy-D-glycero-D-galacto-2-nonulosonic acid-9-phosphate hydrolysis | 3-deoxy-D-glycero-D-galacto-2-nonulosonic acid-9-phosphate + H2O -> 3-deoxy-D-glycero-D-galacto-2-nonulosonic acid + Pi | cytosol | - | - | -
MAR08375: chitobiose N-acetylglucosaminohydrolase | chitin-component + H2O -> N-acetylglucosamine | cytosol | 3.2.1.14 | MANSC1 or CHIT1 or CHIA | -
MAR08661: transport of cholesterol (cytosol to Golgi apparatus) | ATP [cytosol] + cholesterol [Golgi apparatus] + H2O [cytosol] -> ADP [cytosol] + cholesterol [cytosol] + H+ [cytosol] + Pi [cytosol] | several | - | ABCA1 | -
MAR09485: [1,4-(N-Acetyl-beta-D-glucosaminyl)]n glycanohydrolase | chitin + H2O -> chitin(n-1) + N-acetylglucosamine | cytosol | 3.2.1.14 | MANSC1 or CHIT1 or CHIA | -

Genes: HEXB, HEXD, HEXA, GFUS, GCK, HKDC1, HK1, HK2, HK3, GNE, RENBP, NANS, NANP, CMAS, MANSC1, CHIT1, CHIA, ABCA1